Putative Transporters in an organism or community that the file does not name
Subsystem of E. coli iJR904 (bioasp/meneco-pp), a genome-scale metabolic model of an organism or community that the file does not name. It holds 5 reactions.
The model file names no subsystems; reactions are grouped by the subsystem or pathway that their identifiers have in BiGG, VMH, KEGG or MetaCyc, so a group may be only a fragment of its pathway.

- Cyanate [extraorganism] + H+ [extraorganism] => H+ [cytosol] + Cyanate [cytosol]. Cyanate transport via proton symport, no gene assigned.
- galct-D [extraorganism] + H+ [extraorganism] <=> H+ [cytosol] + galct-D [cytosol]. D-galactarte transport via proton symport, reversible, no gene assigned.
- D-Glucarate [extraorganism] + H+ [extraorganism] <=> H+ [cytosol] + D-Glucarate [cytosol]. D-glucarate transport via proton symport, reversible, no gene assigned.
- 3-hydroxycinnamic acid [extraorganism] + H+ [extraorganism] <=> H+ [cytosol] + 3-hydroxycinnamic acid [cytosol]. 3-hydroxycinnamic acid transport via proton symport, reversible, no gene assigned.
- H+ [extraorganism] + Phenylpropanoate [extraorganism] <=> H+ [cytosol] + Phenylpropanoate [cytosol]. 3-phenylpropionate transport via proton symport, reversible, no gene assigned.